The Consensus Genome-Scale Metabolic Model of Yeast (hongzhonglu/digital_cell_course): Riboflavin metabolism
Organism: Saccharomyces cerevisiae S288C
13 reactions and 13 genes.

reaction | equation | compartment | EC | gene rule | PMID
3,4-dihydroxy-2-butanone-4-phosphate synthase | D-ribulose 5-phosphate -> 2-hydroxy-3-oxobutyl phosphate + formate + H+ | cytoplasm | 4.1.99.12 | RIB3 | 12595523
riboflavin synthase | 2-hydroxy-3-oxobutyl phosphate + 5-amino-6-(D-ribitylamino)uracil -> 6,7-dimethyl-8-(1-D-ribityl)lumazine + H+ + 2 H2O + phosphate | cytoplasm | 2.5.1.78 | RIB4 | -
riboflavin synthase | 2 6,7-dimethyl-8-(1-D-ribityl)lumazine + H+ -> 5-amino-6-(D-ribitylamino)uracil + riboflavin | cytoplasm | 2.5.1.9 | RIB5 | -
riboflavin kinase | ATP + riboflavin -> ADP + FMN + H+ | cytoplasm | 2.7.1.26 | FMN1 | -
FMN adenylyltransferase | ATP + FMN + H+ -> diphosphate + FAD | cytoplasm | 2.7.7.2 | FAD1 | -
riboflavin-5-phosphate phosphohydrolase | FMN + H2O <-> phosphate + riboflavin | cytoplasm | 3.1.3.2 | DIA3 | -
acid phosphatase (secreted) | FMN + H2O -> phosphate + riboflavin | extracellular | 3.1.3.2 | PHO5 or PHO11 or PHO3 or PHO12 | 13405892
GTP cyclohydrolase II | GTP + 3 H2O -> 2,5-diamino-4-hydroxy-6-(5-phosphoribosylamino)pyrimidine + diphosphate + formate + 2 H+ | cytoplasm | 3.5.4.25 | RIB1 | -
2,5-diamino-6-ribosylamino-4(3H)-pyrimidinone 5'-phosphate reductase (NADPH) | 2,5-diamino-4-hydroxy-6-(5-phosphoribosylamino)pyrimidine + H+ + NADPH -> 2,5-diamino-6-(5-phosphono)ribitylamino-4(3H)-pyrimidinone + NADP(+) | cytoplasm | 1.1.1.302 | RIB7 | 9068650
2,5-diamino-6-ribitylamino-4(3H)-pyrimidinone 5'-phosphate deaminase | 2,5-diamino-6-(5-phosphono)ribitylamino-4(3H)-pyrimidinone + H+ + H2O -> 5-amino-6-(5-phosphoribitylamino)uracil + ammonium | cytoplasm | 3.5.4.26, 5.4.99.28 | RIB2 | 9068650
pyrimidine phosphatase | 5-amino-6-(5-phosphoribitylamino)uracil + H2O -> 5-amino-6-(D-ribitylamino)uracil + phosphate | cytoplasm | - | - | -
riboflavin kinase | ATP + riboflavin -> ADP + FMN + H+ | mitochondrion | 2.7.1.26 | FMN1 | -
FMN adenylyltransferase | ATP + FMN + H+ -> diphosphate + FAD | mitochondrion | - | FAD1 | -